AGORA2 Bifidobacterium bifidum NCIMB 41171: Reactions with no subsystem
Organism: Bifidobacterium bifidum NCIMB 41171
3 reactions and 9 genes.

1. ATP synthase (four protons for one ATP) (ATPS4), EC 3.6.3.14
   ADP [cytosol] + 4 proton [extracellular space] + hydrogenphosphate [cytosol] → ATP [cytosol] + Water [cytosol] + 3 proton [cytosol]
   Genes: 398513.5.peg.1423 and 398513.5.peg.1424 and 398513.5.peg.1425 and 398513.5.peg.1426 and 398513.5.peg.1427 and 398513.5.peg.1428 and 398513.5.peg.1429 and 398513.5.peg.1430

2. ferredoxin oxidoreductase (FRDOr), EC 1.18.1.2
   Reduced ferredoxin + Nicotinamide adenine dinucleotide phosphate ⇌ Oxidized ferredoxin + proton + Nicotinamide adenine dinucleotide phosphate - reduced  (cytosol)
   Genes: 398513.5.peg.813

3. biomass525
   0.0078094 acyl carrier protein + 0.092476 Peptidoglycan polymer (n subunits) + 0.50006 L-alanine + 0.0078094 S-Adenosyl-L-methionine + 0.28827 L-arginine + 0.23468 L-asparagine + 0.23468 L-aspartate + 40.1701 ATP + 0.0078094 calcium(2+) + 0.0078094 Chloride + 0.0078094 Coenzyme A + 0.0078094 Co2+ + 0.12988 CTP + 0.0078094 Cu2+ + 0.08898 L-cysteine + 0.011747 dATP + 0.011747 dCTP + 0.011747 dGTP + DNA replication + 0.011747 dTTP + 0.0078094 Flavin adenine dinucleotide oxidized + 0.0078094 Fe2+ + 0.0078094 Fe3+ + 0.25601 L-glutamine + 0.25601 L-glutamate + 0.5958 Glycine + 0.001806 glycerol teichoic acid (n=45), linked, unsubstituted + 0.001806 glycerol teichoic acid (n=45), linked, D-ala substituted + 0.001806 glycerol teichoic acid (n=45), linked, glucose substituted + 0.2091 GTP + 34.7965 Water + 0.092623 L-histidine + 0.28255 L-isoleucine + 0.0078094 potassium + 0.43866 L-leucine + 0.33355 L-lysine + 0.14934 L-methionine + 0.0078094 magnesium + 0.0078094 Mn2+ + 0.0078094 Nicotinamide adenine dinucleotide + 0.0078094 Nicotinamide adenine dinucleotide phosphate + 0.18056 L-phenylalanine + 0.21543 L-proline + Protein biosynthesis + 0.0078094 Pyridoxal 5-phosphate + 0.0078094 Riboflavin + RNA transcription + 0.2097 L-serine + 0.0078094 sulfate + 0.001885 minor teichoic acid (acetylgalactosamine glucose phosphate, n=30) + 0.24665 L-threonine + 0.055157 L-tryptophan + 0.13425 L-tyrosine + 0.092476 Undecaprenyl diphosphate + 0.14027 UTP + 0.4116 L-valine + 0.0078094 Zinc → 0.092476 Peptidoglycan polymer (n-1 subunits) + 40 ADP + 0.0078094 apoprotein + Produced biomass + 40 proton + 39.9922 hydrogenphosphate + 0.6024 Diphosphate  (cytosol)

Genes: 398513.5.peg.1423, 398513.5.peg.1424, 398513.5.peg.1425, 398513.5.peg.1426, 398513.5.peg.1427, 398513.5.peg.1428, 398513.5.peg.1429, 398513.5.peg.1430, 398513.5.peg.813